One subsystem of gapseq_com (YunliEricHsieh/IMIC), a genome-scale metabolic model of an organism or community that the file does not name: 10 reactions and 12 genes.
The model file names no subsystems; reactions are grouped by the subsystem or pathway that their identifiers have in BiGG, VMH, KEGG or MetaCyc, so a group may be only a fragment of its pathway.

1. Benzaldehyde:NAD+ oxidoreductase
   Benzaldehyde-c0 + NAD-c0 + H2O-c0 => 2 H+-c0 + NADH-c0 + Benzoate-c0  (c 8)
   Genes: HLX50_19120

2. Benzaldehyde:NAD+ oxidoreductase
   2 H+-c0 + NADH-c0 + Benzoate-c0 => Benzaldehyde-c0 + NAD-c0 + H2O-c0  (c 8)
   Genes: HLX50_04535

3. Gentisate aldehyde:NAD+ oxidoreductase
   Gentisate aldehyde-c0 + NAD-c0 + H2O-c0 => 2 H+-c0 + NADH-c0 + Gentisate-c0  (c 8)
   Genes: HLX50_22310

4. Gentisate aldehyde:NAD+ oxidoreductase
   2 H+-c0 + NADH-c0 + Gentisate-c0 => Gentisate aldehyde-c0 + NAD-c0 + H2O-c0  (c 8)
   Genes: HLX50_08060

5. 4-Hydroxyphenylacetaldehyde:NAD+ oxidoreductase
   4-Hydroxyphenylacetaldehyde-c0 + NAD-c0 + H2O-c0 => 2 H+-c0 + NADH-c0 + 4-Hydroxyphenylacetate-c0  (c 8)
   Genes: HLX50_20500

6. 4-Hydroxyphenylacetaldehyde:NAD+ oxidoreductase
   2 H+-c0 + NADH-c0 + 4-Hydroxyphenylacetate-c0 => 4-Hydroxyphenylacetaldehyde-c0 + NAD-c0 + H2O-c0  (c 8)
   Genes: HLX50_12595 or HLX50_12600

7. 3,4-Dihydroxyphenylacetaldehyde:NAD+ oxidoreductase
   Protocatechuatealdehyde-c0 + NAD-c0 + H2O-c0 => 2 H+-c0 + NADH-c0 + Homoprotocatechuate-c0  (c 8)
   Genes: HLX50_08055

8. 3,4-Dihydroxyphenylacetaldehyde:NAD+ oxidoreductase
   2 H+-c0 + NADH-c0 + Homoprotocatechuate-c0 => Protocatechuatealdehyde-c0 + NAD-c0 + H2O-c0  (c 8)
   Genes: HLX50_08110

9. p-cumic aldehyde:NAD+ oxidoreductase
   Cuminaldehyde-c0 + NAD-c0 + H2O-c0 => 2 H+-c0 + NADH-c0 + p-Cumate-c0  (c 8)
   Genes: HLX50_06435

10. p-cumic aldehyde:NAD+ oxidoreductase
   2 H+-c0 + NADH-c0 + p-Cumate-c0 => Cuminaldehyde-c0 + NAD-c0 + H2O-c0  (c 8)
   Genes: HLX50_09540 or HLX50_09810

Genes: HLX50_19120, HLX50_22310, HLX50_20500, HLX50_08055, HLX50_06435, HLX50_04535, HLX50_08060, HLX50_12595, HLX50_12600, HLX50_08110, HLX50_09540, HLX50_09810

Subsystem: 4-nitrotoluene degradation I